Streptococcus pneumoniae D39 Genome-Scale Metabolic Model (khoa-yelo/StrPne): Arginine and proline metabolism
Organism: Streptococcus pneumoniae D39
11 reactions and 10 genes.
The model file names no subsystems; reactions are grouped by the subsystem or pathway that their identifiers have in BiGG, VMH, KEGG or MetaCyc, so a group may be only a fragment of its pathway.

- 2 ATP + L-Glutamine + H2O + Bicarbonate -> 2 ADP + Carbamoyl phosphate + L-Glutamate + 2 H+ + Phosphate in the cytosol. carbamoyl-phosphate synthase (EC 6.3.5.5), encoded by SPD_1131 and SPD_1132.
- Ornithine + Carbamoyl phosphate <-> L-Citrulline + H+ + Phosphate in the cytosol. ornithine carbamoyltransferase (EC 2.1.3.3), encoded by SPD_1976.
- L-Citrulline + L-Aspartate + ATP -> N(omega)-(L-Arginino)succinate + AMP + H+ + Diphosphate in the cytosol. argininosuccinate synthase (EC 6.3.4.5), encoded by SPD_0110.
- N(omega)-(L-Arginino)succinate <-> L-Arginine + Fumarate in the cytosol. argininosuccinate lyase (EC 4.3.2.1), encoded by SPD_0111.
- ATP + L-Glutamate -> L-Glutamate 5-phosphate + ADP in the cytosol. glutamate 5-kinase (EC 2.7.2.11), encoded by SPD_0822.
- L-Glutamate 5-phosphate + H+ + NADPH -> L-Glutamate 5-semialdehyde + NADP+ + Phosphate in the cytosol. glutamate-5-semialdehyde dehydrogenase (EC 1.2.1.41), encoded by SPD_0823.
- 1-Pyrroline-5-carboxylate + 2 H+ + NADPH -> L-Proline + NADP+ in the cytosol. pyrroline-5-carboxylate reductase (EC 1.5.1.2), encoded by SPD_0824.
- L 1 Pyrroline 3 hydroxy 5 carboxylate + 2 H+ + NADH -> trans-4-Hydroxy-L-proline (protein-linked) + NAD+ in the cytosol. L-hydroxyproline reductase (NAD) (EC 1.5.1.2), encoded by SPD_0824.
- L 1 Pyrroline 3 hydroxy 5 carboxylate + NADPH + 2 H+ -> trans-4-Hydroxy-L-proline (protein-linked) + NADP+ in the cytosol. L-hydroxyproline reductase (NADP) (EC 1.5.1.2), encoded by SPD_0824.
- S-Adenosylmethioninamine + Putrescine -> 5-Methylthioadenosine + H+ + Spermidine in the cytosol. spermidine synthase (EC 2.5.1.16), encoded by SPD_0811.
- 5-Methylthioadenosine + H2O -> 5-Methylthio-D-ribose + Adenine in the cytosol. methylthioadenosine nucleosidase (EC 3.2.2.9), encoded by SPD_0877.